D-Alanine metabolism in Ligilactobacillus salivarius
Subsystem of Lactobacillus salivarius strain CCuG45735 (Tjmoutinho/Lactobacillus), a genome-scale metabolic model of Ligilactobacillus salivarius. It holds 3 reactions and 3 genes.
The model file names no subsystems; reactions are grouped by the subsystem or pathway that their identifiers have in BiGG, VMH, KEGG or MetaCyc, so a group may be only a fragment of its pathway.

- L-Alanine ⇌ D-Alanine in the cytosol. alanine racemase (EC 5.1.1.1), encoded by 1624__SBML_DOT?SBML_DOT__peg_._198 or 1624__SBML_DOT?SBML_DOT__peg_._911.
- 2-Oxoglutarate + D-Alanine ⇌ Pyruvate + D-Glutamate in the cytosol. D-Alanine:2-oxoglutarate aminotransferase (EC 2.6.1.21), encoded by 1624__SBML_DOT?SBML_DOT__peg_._1519.
- ATP + 2 D-Alanine → ADP + Phosphate + H+ + Ala-Ala in the cytosol. D-AlanineD-Alanine ligase (ADP-forming) (EC 6.3.2.4), no gene assigned.